ModelinRefCondition_asp_L_c (bgoli/cbmpy-dev): Transport
Organism: an organism or community that the file does not name
35 reactions.
The model file names no subsystems; reactions are grouped by the subsystem or pathway that their identifiers have in BiGG, VMH, KEGG or MetaCyc, so a group may be only a fragment of its pathway.

1. ETOHtpp
   Ethanol [periplasm] <-> Ethanol [cytosol]

2. D-fructose transport in via proton symport (periplasm) (FRUt3)
   H+ [periplasm] + D-Fructose [periplasm] -> H+ [cytosol] + D-Fructose [cytosol]

3. sucrose ABC transporter (periplasm) (SUCRabcpp_syn)
   ATP [cytosol] + H2O [cytosol] + Sucrose [periplasm] -> ADP [cytosol] + H+ [cytosol] + Phosphate [cytosol] + Sucrose [cytosol]

4. pyruvate transport via diffusion (periplasm to cytosol) (PYRtpp)
   H+ [periplasm] + Pyruvate [periplasm] <-> H+ [cytosol] + Pyruvate [cytosol]

5. spermidine transport in via proton symport (SPMDt2pp)
   H+ [periplasm] + Spermidine [periplasm] -> H+ [cytosol] + Spermidine [cytosol]

6. alpha-ketoglutarate transport via diffusion (periplasm to cytosol) (AKGtpp)
   H+ [periplasm] + 2-Oxoglutarate [periplasm] <-> H+ [cytosol] + 2-Oxoglutarate [cytosol]

7. Cobalt (Co+2) ABC transporter (periplasm) (COBALT2abcpp_syn)
   ATP [cytosol] + H2O [cytosol] + Co2+ [periplasm] -> ADP [cytosol] + H+ [cytosol] + Phosphate [cytosol] + Co2+ [cytosol]

8. ARGDH
   H2O [cytosol] + L-Arginine [cytosol] + FAD [cytosol] -> Ammonium [cytosol] + 5-Guanidino-2-oxopentanoate [cytosol] + FADH2 [extracellular space]

9. Photon transport ext (PHOtex)
   Photon [extracellular space] <-> Photon [periplasm]

10. Photon transport pp (PHOtpp)
   Photon [periplasm] <-> Photon [cytosol]

11. Copper (Cu+2) ABC transporter (periplasm) (CU2abcpp_syn)
   ATP [cytosol] + H2O [cytosol] + Cu2+ [periplasm] -> ADP [cytosol] + H+ [cytosol] + Phosphate [cytosol] + Cu2+ [cytosol]

12. Copper (Cu+2) ABC transporter (periplasm) (CU2abcu_syn), EC 3.6.3, 3.6.3.4
   ATP [cytosol] + H2O [cytosol] + Cu2+ [cytosol] -> ADP [cytosol] + H+ [cytosol] + Phosphate [cytosol] + Cu2+ [thylakoid lumen]

13. Active co2 transporter facilitator (tilacoide) (NDH1_3u)
   3 H+ [cytosol] + H2O [cytosol] + NADPH [cytosol] + Plastoquinone [thylakoid lumen] + CO2 [periplasm] -> NADP+ [cytosol] + Bicarbonate [cytosol] + 3 H+ [thylakoid lumen] + Plastoquinol [thylakoid lumen]

14. succinate transport via diffusion (periplasm to cytosol) (SUCCtpp)
   H+ [periplasm] + Succinate [periplasm] <-> H+ [cytosol] + Succinate [cytosol]

15. SUCD2pp
   Plastoquinone [periplasm] + FADH2 [extracellular space] -> Plastoquinol [periplasm] + FAD [cytosol]

16. glycine transport via ABC system (GLYabcpp)
   ATP [cytosol] + H2O [cytosol] + Glycine [periplasm] -> ADP [cytosol] + H+ [cytosol] + Phosphate [cytosol] + Glycine [cytosol]

17. Glucosylglycerol transport via diffusion (extracellular to periplasm) (GLCGLYCtex)
   2-(beta-D-Glucosyl)-sn-glycerol [extracellular space] <-> 2-(beta-D-Glucosyl)-sn-glycerol [periplasm]

18. Glucosylglycerol ABC transporter (periplasm) (GLCGLYCabcpp_syn)
   ATP [cytosol] + H2O [cytosol] + 2-(beta-D-Glucosyl)-sn-glycerol [periplasm] -> ADP [cytosol] + H+ [cytosol] + Phosphate [cytosol] + 2-(beta-D-Glucosyl)-sn-glycerol [cytosol]

19. pyruvate transport via diffusion (periplasm to cytosol) (CITtpp)
   H+ [periplasm] + Citrate [periplasm] <-> H+ [cytosol] + Citrate [cytosol]

20. SUCD2u
   Plastoquinone [thylakoid lumen] + FADH2 [extracellular space] -> Plastoquinol [thylakoid lumen] + FAD [cytosol]

21. Ni (Ni+2) transport via diffusion (extracellular to periplasm) (Ni2tex)
   nickel [extracellular space] <-> nickel [periplasm]

22. Nickle (Ni+2) ABC transporter (periplasm) (NI2abcpp_syn)
   ATP [cytosol] + H2O [cytosol] + nickel [periplasm] -> ADP [cytosol] + H+ [cytosol] + Phosphate [cytosol] + nickel [cytosol]

23. L-serine transport via ABC system (periplasm) (SERabcpp)
   ATP [cytosol] + H2O [cytosol] + L-Serine [periplasm] -> ADP [cytosol] + H+ [cytosol] + Phosphate [cytosol] + L-Serine [cytosol]

24. NDH2_pp
   H+ [cytosol] + NADH [cytosol] + Plastoquinone [periplasm] -> NAD+ [cytosol] + Plastoquinol [periplasm]

25. Malate transport via diffusion (periplasm to cytosol) (MALtpp)
   H+ [periplasm] + L-Malate [periplasm] <-> H+ [cytosol] + L-Malate [cytosol]

26. Potasium transport via diffusion (extracellular to periplasm) (Kex)
   potassium [extracellular space] <-> potassium [periplasm]

27. Potasium ireversible transport (periplasm) (Ktpp)
   H+ [periplasm] + potassium [periplasm] -> H+ [cytosol] + potassium [cytosol]

28. TRAP system glutamate simport (periplasm) (GLUttrappp)
   H+ [periplasm] + L-Glutamate [periplasm] -> H+ [cytosol] + L-Glutamate [cytosol]

29. fumarate transport via diffusion (periplasm to cytosol) (FUMtpp)
   H+ [periplasm] + Fumarate [periplasm] <-> H+ [cytosol] + Fumarate [cytosol]

30. Active co2 transporter facilitator (periplasm) (NDH1_4pp)
   3 H+ [cytosol] + H2O [cytosol] + NADPH [cytosol] + Plastoquinone [periplasm] + CO2 [periplasm] -> NADP+ [cytosol] + Bicarbonate [cytosol] + 3 H+ [periplasm] + Plastoquinol [periplasm]

31. O2 transport (diffusion), pp (O2tc)
   O2 [periplasm] <-> O2 [cytosol]

32. BiomassPept
   Peptidoglycan subunit of Synechocystis sp. PCC8603 [periplasm] + 0.83 ATP [cytosol] + 0.83 H2O [cytosol] -> 0.83 ADP [cytosol] + 0.83 Phosphate [cytosol] + 0.83 H+ [cytosol] + Biomass Peptidoglycan [periplasm]

33. 23DBtex
   butane-2,3-diol [extracellular space] <-> butane-2,3-diol [periplasm]

34. 23DBtpp
   butane-2,3-diol [periplasm] <-> butane-2,3-diol [cytosol]

35. iron (III) transport via ABC system (FE3abc), EC 3.6.3.30
   ATP [cytosol] + H2O [cytosol] + Fe3+ [periplasm] -> ADP [cytosol] + H+ [cytosol] + Phosphate [cytosol] + Fe3+ [cytosol]